One subsystem of blankName (QuantitativeBiology/ai-hackathon-humangem), a genome-scale metabolic model of Homo sapiens: 28 reactions and 22 genes.

reaction | equation | compartment | EC | gene rule | PMID
MAR04657 | 2-amino-3-oxoadipate + H+ => 5-aminolevulinate + CO2 | mitochondria | 2.3.1.37 | ALAS1 or ALAS2 or CPNE7 | 7592562
5-aminolevulinate hydro-lyase (adding 5-aminolevulinate and cyclizing | 2 5-aminolevulinate => H+ + 2 H2O + porphobilinogen | cytosol | 4.2.1.24 | ALAD | 15144063, 2394940
porphobilinogen:(4-[2-carboxyethyl]-3-[carboxymethyl]pyrrol-2-yl)methyltransferase (hydrolysing) | H2O + 4 porphobilinogen => 4 H+ + hydroxymethylbilane + 4 NH3 | cytosol | 2.5.1.61 | HMBS | 1418238
Hydroxymethylbilane hydro-lyase(cyclizing) | hydroxymethylbilane => H2O + uroporphyrinogen III | cytosol | 4.2.1.75 | UROS | 3138984, 6466301, 7092213
Uroporphyrinogen-III carboxy-lyase | 4 H+ + uroporphyrinogen III => 4 CO2 + coproporphyrinogen III | cytosol | 4.1.1.37 | UROD | -
Coproporphyrinogen:oxygen oxidoreductase(decarboxylating) | coproporphyrinogen III + 2 H+ + O2 => 2 CO2 + 2 H2O + protoporphyrinogen IX | cytosol | 1.3.3.3 | CPOX | 11248690, 16176984, 16239244
protoporphyrinogen-IX:oxygen oxidoreductase | 3 O2 + protoporphyrinogen IX => 3 H2O2 + protoporphyrin | cytosol | 1.3.3.4 | PPOX | -
Ferrochelatase, Cytosol | Fe2+ + protoporphyrin => 2 H+ + heme | cytosol | - | - | 21749716
MAR09717 | globin + heme => hemoglobin | cytosol | - | - | -
MAR04763 | 3 FADH2 + 2 H+ + hemoglobin + 3 O2 => biliverdin + CO + 3 FAD + Fe3+ + globin + 3 H2O | cytosol | 1.14.99.3 | HMOX1 or HMOX2 | -
Bilirubin:NAD+ oxidoreductase | biliverdin + H+ + NADH => bilirubin + NAD+ | cytosol | 1.3.1.24 | BLVRB or BLVRA | -
Bilirubin:NADP+ oxidoreductase | biliverdin + H+ + NADPH => bilirubin + NADP+ | cytosol | 1.5.1.30, 1.3.1.24 | BLVRB or BLVRA | -
MAR20091 | farnesyl-PP + H2O + heme => PPi + Fe(II)-heme o | cytosol | 2.5.1.-, 2.5.1.141 | COX10 | -
Protoporphyrinogen Oxidase (Aerobic) | 1.5 O2 + protoporphyrinogen IX => 3 H2O + protoporphyrin | cytosol | - | - | 21749716
MAR04770 | coproporphyrin III + 6 H+ <=> coproporphyrinogen III | cytosol | - | - | 11281297
MAR04768 | 6 H+ + uroporphyrin III <=> uroporphyrinogen III | cytosol | - | - | 11281297
MAR04769 | 6 H+ + uroporphyrin I <=> uroporphyrinogen III | cytosol | - | - | 11281297
MAR04771 | H2O + uroporphyrinogen I <=> hydroxymethylbilane | cytosol | - | - | -
protoporphyrinogen-IX:oxygen oxidoreductase | 3 O2 + protoporphyrinogen IX => 3 H2O2 + protoporphyrin | mitochondria | 1.3.3.4 | PPOX | 14535846, 16621625, 9578577
Ferrochelatase, Mitochondrial | Fe2+ + protoporphyrin => 2 H+ + heme | mitochondria | 4.99.1.1 | FECH | 7983009, 11175906, 11215517, 11853551, 11947230, 1624416, 182145, 2310748, 3196293, 3702737, 406931, 6425295, 7309736, 8818224, 9712849, 9808757
Cytochrome c apocytochrome-c-lyase | apocytochrome-C + heme => cytochrome-C | mitochondria | 4.4.1.17 | HCCS | -
MAR20090 | H2O + heme + farnesyl-PP => PPi + Fe(II)-heme o | mitochondria | 2.5.1.-, 2.5.1.141 | COX10 | -
Uroporphyrinogen I carboxy-lyase | 4 H+ + uroporphyrinogen I => 4 CO2 + coproporphyrinogen I | cytosol | 4.1.1.37 | UROD | 17360334
MAR04773 | coproporphyrin I + 6 H+ <=> coproporphyrinogen I | cytosol | - | - | 11281297
Protoporphyrinogen Oxidase, Mitochondrial | 3 O2 + 2 protoporphyrinogen IX => 6 H2O + 2 protoporphyrin | mitochondria | 1.3.3.4 | PPOX | 8771201
MAR20092 | H2O + farnesyl-PP + heme => PPi + Fe(II)-heme o | nucleus | 2.5.1.-, 2.5.1.141 | COX10 | -
Fe(II):oxygen oxidoreductase | 4 Fe2+ + 4 H+ + O2 => 4 Fe3+ + 2 H2O | extracellular | 1.16.3.1 | CP or HPS3 or FXN or FTH1 or FTMT | 16405854, 2154449, 9162052, 9722559
MAR06395 | ascorbate + 2 Fe3+ => dehydroascorbic acid + 2 Fe2+ + 2 H+ | extracellular | 1.-.-.- | CYBRD1 | -

Genes: CP, HPS3, FXN, FTH1, FTMT, ALAS1, ALAS2, CPNE7, ALAD, HMBS, UROS, UROD, CPOX, PPOX, HCCS, HMOX1, HMOX2, BLVRB, BLVRA, CYBRD1, FECH, COX10

Subsystem: Porphyrin metabolism